A KEGG organism pathway
Organism: Mixta calida (Prokaryotes > Bacteria > Enterobacteria > Mixta) (part 2 of 2)
The steps and any description are KEGG's general ones. This genome's genes are matched to them by orthology.

## Further reactions
* Glycerone phosphate <=> Methylglyoxal. Glycerone phosphate <=> Methylglyoxal + Orthophosphate (R01016, EC 4.2.3.3). Catalysed by methylglyoxal synthase: C2E16_07765.
* D-Fructose 6-phosphate <=> D-Erythrose 4-phosphate. D-Fructose 6-phosphate + Orthophosphate <=> Acetyl phosphate + D-Erythrose 4-phosphate + H2O (R00761, EC 4.1.2.22). Catalysed by xylulose-5-phosphate/fructose-6-phosphate phosphoketolase: C2E16_01135.
* D-Ribose 5-phosphate <=> 5-Phospho-alpha-D-ribose 1-diphosphate. ATP + D-Ribose 5-phosphate <=> AMP + 5-Phospho-alpha-D-ribose 1-diphosphate (R01049, EC 2.7.6.1). Catalysed by ribose-phosphate pyrophosphokinase: C2E16_09445.
* L-Serine <=> O-Acetyl-L-serine. L-Serine + Acetyl-CoA <=> O-Acetyl-L-serine + CoA (R00586, EC 2.3.1.30). Catalysed by serine O-acetyltransferase: C2E16_20140.
* Hydrogen sulfide + O-Acetyl-L-serine <=> Acetate + L-Cysteine. O-Acetyl-L-serine + Hydrogen sulfide <=> L-Cysteine + Acetate (R00897, EC 2.5.1.47). Catalysed by cysteine synthase: C2E16_05775, cysK (C2E16_15105).
* L-Serine <=> 5,10-Methylenetetrahydromethanopterin. L-Serine + 5,6,7,8-Tetrahydromethanopterin <=> 5,10-Methylenetetrahydromethanopterin + Glycine + H2O (R09099, EC 2.1.2.1). Catalysed by glycine hydroxymethyltransferase: C2E16_15735.
* 2-Phospho-D-glycerate <=> 3-Phospho-D-glycerate (R01518, EC 5.4.2.11). Catalysed by 2,3-bisphosphoglycerate-dependent phosphoglycerate mutase: C2E16_06690; 2,3-bisphosphoglycerate-dependent phosphoglycerate mutase: C2E16_03895.
* alpha-D-Glucose 6-phosphate <=> beta-D-Fructose 6-phosphate (R02740, EC 5.3.1.9). Catalysed by glucose-6-phosphate isomerase: C2E16_19215.
* 4-Hydroxybenzoate <=> Phenol. 4-Hydroxybenzoate <=> Phenol + CO2 (R01238, EC 4.1.1.61). Catalysed by vanillate/4-hydroxybenzoate decarboxylase subunit C: C2E16_10450; flavin prenyltransferase: C2E16_10445, C2E16_14645; vanillate/4-hydroxybenzoate decarboxylase subunit D: C2E16_10455.
* Formate <=> CO2. Formate + NAD+ <=> H+ + CO2 + NADH (R00519, EC 1.17.1.9). Catalysed by formate dehydrogenase major subunit: C2E16_09735; formate dehydrogenase iron-sulfur subunit: fdxH (C2E16_00875); formate dehydrogenase subunit gamma: C2E16_00870.
* Formaldehyde <=> Formate. Formaldehyde + NAD+ + H2O <=> Formate + NADH + H+ (R00604, EC 1.2.1.46). Catalysed by glutathione-independent formaldehyde dehydrogenase: C2E16_09390.
* S-(Hydroxymethyl)glutathione <=> S-Formylglutathione. S-(Hydroxymethyl)glutathione + NAD+ <=> S-Formylglutathione + NADH + H+ (R06983, EC 1.1.1.284). Catalysed by S-(hydroxymethyl)glutathione dehydrogenase / alcohol dehydrogenase: C2E16_14030.
* S-Formylglutathione <=> Formate. S-Formylglutathione + H2O <=> Formate + Glutathione (R00527, EC 3.1.2.12). Catalysed by S-formylglutathione hydrolase: fghA (C2E16_14035).
* D-Gluconic acid <=> 6-Phospho-D-gluconate. ATP + D-Gluconic acid <=> ADP + 6-Phospho-D-gluconate (R01737, EC 2.7.1.12). Catalysed by gluconokinase: C2E16_01695, idnK (C2E16_07010).
* D-Gluconic acid <=> 2-Keto-D-gluconic acid. D-Gluconic acid + NADP+ <=> 2-Keto-D-gluconic acid + NADPH + H+ (R01739, EC 1.1.1.215). Catalysed by glyoxylate/hydroxypyruvate/2-ketogluconate reductase: C2E16_00405.
* D-Gluconic acid <=> 2-Keto-D-gluconic acid. D-Gluconic acid + FAD <=> 2-Keto-D-gluconic acid + FADH2 (R01741, EC 1.1.99.3). Catalysed by gluconate 2-dehydrogenase alpha chain: C2E16_01300, C2E16_18870; gluconate 2-dehydrogenase gamma chain: C2E16_18875.
* 2-Dehydro-3-deoxy-D-gluconate <=> (4S)-4,6-Dihydroxy-2,5-dioxohexanoate. 2-Dehydro-3-deoxy-D-gluconate + NAD+ <=> (4S)-4,6-Dihydroxy-2,5-dioxohexanoate + NADH + H+ (R01542, EC 1.1.1.127). Catalysed by 2-dehydro-3-deoxy-D-gluconate 5-dehydrogenase: kduD (C2E16_09680), kduD (C2E16_14350).
* L-Aspartate 4-semialdehyde <=> (2S,4S)-4-Hydroxy-2,3,4,5-tetrahydrodipicolinate. L-Aspartate 4-semialdehyde + Pyruvate <=> (2S,4S)-4-Hydroxy-2,3,4,5-tetrahydrodipicolinate + H2O (R10147, EC 4.3.3.7). Catalysed by 4-hydroxy-tetrahydrodipicolinate synthase: C2E16_04430, C2E16_15405.
* L-2,4-Diaminobutanoate <=> 1,3-Diaminopropane. L-2,4-Diaminobutanoate <=> 1,3-Diaminopropane + CO2 (R07650, EC 4.1.1.86). Catalysed by L-2,4-diaminobutyrate decarboxylase: C2E16_12425, C2E16_19040.
* 3-Hydroxypimeloyl-CoA <=> 3-Oxopimeloyl-CoA. 3-Hydroxypimeloyl-CoA + NAD+ <=> 3-Oxopimeloyl-CoA + NADH + H+ (R05305, EC 1.1.1.35). Catalysed by 3-hydroxyacyl-CoA dehydrogenase / enoyl-CoA hydratase / 3-hydroxybutyryl-CoA epimerase: fadJ; 3-hydroxyacyl-CoA dehydrogenase / enoyl-CoA hydratase / 3-hydroxybutyryl-CoA epimerase / enoyl-CoA isomerase: C2E16_19480.
* 3-Oxopimeloyl-CoA <=> Glutaryl-CoA. 3-Oxopimeloyl-CoA + CoA <=> Glutaryl-CoA + Acetyl-CoA (R05586, EC 2.3.1.16). Catalysed by acetyl-CoA acyltransferase: C2E16_19485.
* Xanthine <=> Urate. Xanthine + NAD+ + H2O <=> Urate + NADH + H+ (R02103, EC 1.17.1.4). Catalysed by xanthine dehydrogenase YagR molybdenum-binding subunit: C2E16_13330; xanthine dehydrogenase YagS FAD-binding subunit: C2E16_13325; xanthine dehydrogenase small subunit: xdhA (C2E16_10265); xanthine dehydrogenase large subunit: xdhB (C2E16_10270); xanthine dehydrogenase YagT iron-sulfur-binding subunit: C2E16_13320.
* 5-Hydroxyisourate <=> 5-Hydroxy-2-oxo-4-ureido-2,5-dihydro-1H-imidazole-5-carboxylate. 5-Hydroxyisourate + H2O <=> 5-Hydroxy-2-oxo-4-ureido-2,5-dihydro-1H-imidazole-5-carboxylate (R06601, EC 3.5.2.17). Catalysed by 5-hydroxyisourate hydrolase: uraH (C2E16_04970), uraH (C2E16_10950).
* 5-Hydroxy-2-oxo-4-ureido-2,5-dihydro-1H-imidazole-5-carboxylate <=> (S)-Allantoin. 5-Hydroxy-2-oxo-4-ureido-2,5-dihydro-1H-imidazole-5-carboxylate <=> (S)-Allantoin + CO2 (R06604, EC 4.1.1.97). Catalysed by 2-oxo-4-hydroxy-4-carboxy-5-ureidoimidazoline decarboxylase: uraD (C2E16_04965).
* (S)-Allantoin <=> Allantoate. (S)-Allantoin + H2O <=> Allantoate (R02425, EC 3.5.2.5). Catalysed by allantoinase: C2E16_04905.
* Ammonia <=> L-Glutamine. ATP + L-Glutamate + Ammonia <=> ADP + Orthophosphate + L-Glutamine (R00253, EC 6.3.1.2). Catalysed by glutamine synthetase: glnA (C2E16_20420).
* Allantoate <=> (S)-Ureidoglycine. Allantoate + H2O <=> (S)-Ureidoglycine + Ammonia + CO2 (R02423, EC 3.5.3.9). Catalysed by allantoate deiminase: C2E16_04960.
* (S)-Allantoin <=> (R)(-)-Allantoin (R03925, EC 5.1.99.3). Catalysed by allantoin racemase: C2E16_04900.
* Urate <=> 5-Hydroxyisourate. Urate + NADH + H+ + Oxygen <=> 5-Hydroxyisourate + NAD+ + H2O (R09514, EC 1.14.13.113). Catalysed by FAD-dependent urate hydroxylase: C2E16_10290.
* 3'-Phosphoadenylyl sulfate <=> Adenylyl sulfate. 3'-Phosphoadenylyl sulfate + H2O <=> Adenylyl sulfate + Orthophosphate (R00508, EC 3.1.3.7). Catalysed by 3'(2'), 5'-bisphosphate nucleotidase: C2E16_18385.
* O-Succinyl-L-homoserine + Hydrogen sulfide <=> L-Homocysteine + Succinate (R01288, EC 2.5.1.48). Catalysed by cystathionine gamma-synthase: C2E16_20005.
* Thiosulfate <=> Sulfite. Thiosulfate + Cyanide ion <=> Sulfite + Thiocyanate (R01931, EC 2.8.1.1). Catalysed by thiosulfate/3-mercaptopyruvate sulfurtransferase: C2E16_15650; thiosulfate sulfurtransferase: C2E16_01745.
* D-Glucose 1-phosphate <=> UDP-glucose. UTP + D-Glucose 1-phosphate <=> Diphosphate + UDP-glucose (R00289, EC 2.7.7.9). Catalysed by UTP--glucose-1-phosphate uridylyltransferase: galU (C2E16_11315), C2E16_13675.
* UDP-glucose <=> UDP-glucuronate. UDP-glucose + H2O + 2 NAD+ <=> UDP-glucuronate + 2 NADH + 2 H+ (R00286, EC 1.1.1.22). Catalysed by UDPglucose 6-dehydrogenase: C2E16_11310.
* O-Phospho-L-serine <=> L-Serine. O-Phospho-L-serine + H2O <=> L-Serine + Orthophosphate (R00582, EC 3.1.3.3). Catalysed by phosphoserine phosphatase: serB (C2E16_03840).
* (R)-Lactate <=> Pyruvate. (R)-Lactate + NAD+ <=> Pyruvate + NADH + H+ (R00704, EC 1.1.1.28). Catalysed by D-lactate dehydrogenase (quinone): C2E16_06955; D-lactate dehydrogenase: C2E16_10820.
* Ethanol <=> Acetaldehyde. Ethanol + NADP+ <=> Acetaldehyde + NADPH + H+ (R00746, EC 1.1.1.2). Catalysed by alcohol/geraniol dehydrogenase (NADP+): C2E16_08980; alcohol dehydrogenase (NADP+): C2E16_05345, C2E16_19075.
* Ethanol <=> Acetaldehyde. Ethanol + NAD+ <=> Acetaldehyde + NADH + H+ (R00754, EC 1.1.1.1). Catalysed by S-(hydroxymethyl)glutathione dehydrogenase / alcohol dehydrogenase: C2E16_14030; acetaldehyde dehydrogenase / alcohol dehydrogenase: C2E16_11290; alcohol dehydrogenase, propanol-preferring: C2E16_01265.
* D-Fructose 1-phosphate <=> Glycerone phosphate. D-Fructose 1-phosphate <=> Glycerone phosphate + D-Glyceraldehyde (R02568, EC 4.1.2.13). Catalysed by fructose-bisphosphate aldolase, class II: C2E16_17240; fructose-bisphosphate aldolase, class I: C2E16_13850.
* D-Glucose 1-phosphate <=> alpha-D-Glucose. D-Glucose 1-phosphate + H2O <=> alpha-D-Glucose + Orthophosphate (R00947, EC 3.1.3.10). Catalysed by glucose-1-phosphatase: C2E16_07815; glucose-1-phosphatase: C2E16_20410.
* alpha-D-Glucose <=> beta-D-Glucose (R01602, EC 5.1.3.3). Catalysed by aldose 1-epimerase: galM (C2E16_06695).
* beta-D-Glucose <=> beta-D-Glucose 6-phosphate. ATP + beta-D-Glucose <=> ADP + beta-D-Glucose 6-phosphate (R01600, EC 2.7.1.2). Catalysed by glucokinase: C2E16_14975.
* alpha-D-Glucose <=> alpha-D-Glucose 6-phosphate. ATP + alpha-D-Glucose <=> ADP + alpha-D-Glucose 6-phosphate (R01786, EC 2.7.1.2). Catalysed by glucokinase: C2E16_14975.
* D-Glucose 1-phosphate <=> alpha-D-Glucose 6-phosphate (R00959, EC 5.4.2.2). Catalysed by phosphoglucomutase: C2E16_06445.
* Butanal <=> Butanoyl-CoA. Butanal + CoA + NAD+ <=> Butanoyl-CoA + NADH + H+ (R01172, EC 1.2.1.10). Catalysed by acetaldehyde dehydrogenase / alcohol dehydrogenase: C2E16_11290.
* myo-Inositol <=> 2,4,6/3,5-Pentahydroxycyclohexanone. myo-Inositol + NAD+ <=> 2,4,6/3,5-Pentahydroxycyclohexanone + NADH + H+ (R01183, EC 1.1.1.18). Catalysed by myo-inositol 2-dehydrogenase / D-chiro-inositol 1-dehydrogenase: C2E16_01535.
* 2,4,6/3,5-Pentahydroxycyclohexanone <=> 3D-3,5/4-Trihydroxycyclohexane-1,2-dione. 2,4,6/3,5-Pentahydroxycyclohexanone <=> 3D-3,5/4-Trihydroxycyclohexane-1,2-dione + H2O (R02782, EC 4.2.1.44). Catalysed by inosose dehydratase: iolE (C2E16_01545), C2E16_08820.
* 3D-3,5/4-Trihydroxycyclohexane-1,2-dione <=> 5-Deoxy-D-glucuronate. 3D-3,5/4-Trihydroxycyclohexane-1,2-dione + H2O <=> 5-Deoxy-D-glucuronate (R08603, EC 3.7.1.22). Catalysed by 3D-(3,5/4)-trihydroxycyclohexane-1,2-dione acylhydrolase (decyclizing): iolD (C2E16_01530).
* 5-Deoxy-D-glucuronate <=> 2-Deoxy-5-keto-D-gluconic acid (R08503, EC 5.3.1.30). Catalysed by 5-deoxy-glucuronate isomerase: iolB (C2E16_01515).
* 2-Deoxy-5-keto-D-gluconic acid <=> 2-Deoxy-5-keto-D-gluconic acid 6-phosphate. 2-Deoxy-5-keto-D-gluconic acid + ATP <=> 2-Deoxy-5-keto-D-gluconic acid 6-phosphate + ADP (R05661, EC 2.7.1.92). Catalysed by 5-dehydro-2-deoxygluconokinase: iolC (C2E16_01525).
* Benzoyl phosphate <=> Benzoate. Benzoyl phosphate + H2O <=> Benzoate + Orthophosphate (R01421, EC 3.6.1.7). Catalysed by acylphosphatase: C2E16_07790.
* D-Glucuronate <=> D-Fructuronate (R01482, EC 5.3.1.12). Catalysed by glucuronate isomerase: C2E16_18180.
* Pyridoxine <=> Pyridoxal. Pyridoxine + NADP+ <=> Pyridoxal + NADPH + H+ (R01708, EC 1.1.1.65). Catalysed by pyridoxine 4-dehydrogenase: C2E16_05120.
* Pyridoxamine <=> Pyridoxal. Pyridoxamine + H2O + Oxygen <=> Pyridoxal + Ammonia + Hydrogen peroxide (R01710, EC 1.4.3.5). Catalysed by pyridoxamine 5'-phosphate oxidase: pdxH (C2E16_10025).
* Pyridoxine <=> Pyridoxal. Pyridoxine + Oxygen <=> Pyridoxal + Hydrogen peroxide (R01711, EC 1.4.3.5). Catalysed by pyridoxamine 5'-phosphate oxidase: pdxH.
* L-Homoserine <=> O-Phospho-L-homoserine. ATP + L-Homoserine <=> ADP + O-Phospho-L-homoserine (R01771, EC 2.7.1.39). Catalysed by homoserine kinase: C2E16_03930.
* O-Phospho-L-homoserine <=> L-Threonine. O-Phospho-L-homoserine + H2O <=> L-Threonine + Orthophosphate (R01466, EC 4.2.3.1). Catalysed by threonine synthase: C2E16_03935.
* L-Threonine <=> Glycine. L-Threonine <=> Glycine + Acetaldehyde (R00751, EC 4.1.2.48). Catalysed by threonine aldolase: C2E16_07410.
* L-Homoserine <=> L-Aspartate 4-semialdehyde. L-Homoserine + NAD+ <=> L-Aspartate 4-semialdehyde + NADH + H+ (R01773, EC 1.1.1.3). Catalysed by bifunctional aspartokinase / homoserine dehydrogenase 1: C2E16_03925; bifunctional aspartokinase / homoserine dehydrogenase 2: metL.
* L-Homoserine <=> L-Aspartate 4-semialdehyde. L-Homoserine + NADP+ <=> L-Aspartate 4-semialdehyde + NADPH + H+ (R01775, EC 1.1.1.3). Catalysed by bifunctional aspartokinase / homoserine dehydrogenase 1: C2E16_03925; bifunctional aspartokinase / homoserine dehydrogenase 2: metL.
* L-Homoserine <=> O-Succinyl-L-homoserine. Succinyl-CoA + L-Homoserine <=> CoA + O-Succinyl-L-homoserine (R01777, EC 2.3.1.46). Catalysed by homoserine O-succinyltransferase/O-acetyltransferase: C2E16_19250.
* Pectate <=> 4-(4-Deoxy-alpha-D-gluc-4-enuronosyl)-D-galacturonate. Pectate <=> 4-(4-Deoxy-alpha-D-gluc-4-enuronosyl)-D-galacturonate + Pectate (R02361, EC 4.2.2.9). Catalysed by pectate disaccharide-lyase: C2E16_14360.
* 4-(4-Deoxy-alpha-D-gluc-4-enuronosyl)-D-galacturonate <=> 5-Dehydro-4-deoxy-D-glucuronate. 4-(4-Deoxy-alpha-D-gluc-4-enuronosyl)-D-galacturonate <=> 2 5-Dehydro-4-deoxy-D-glucuronate (R04382, EC 4.2.2.6). Catalysed by oligogalacturonide lyase: C2E16_18855.
* L-Rhamnose <=> L-Rhamnulose (R02437, EC 5.3.1.14). Catalysed by L-rhamnose isomerase: C2E16_10630.
* L-Rhamnulose <=> L-Rhamnulose 1-phosphate. ATP + L-Rhamnulose <=> ADP + L-Rhamnulose 1-phosphate (R03014, EC 2.7.1.5). Catalysed by rhamnulokinase: C2E16_10635.
* L-Rhamnulose 1-phosphate <=> (S)-Lactaldehyde + Glycerone phosphate. L-Rhamnulose 1-phosphate <=> Glycerone phosphate + (S)-Lactaldehyde (R02263, EC 4.1.2.19). Catalysed by rhamnulose-1-phosphate aldolase: rhaD (C2E16_10625).
* (S)-Lactaldehyde <=> (S)-Lactate. (S)-Lactaldehyde + NAD+ + H2O <=> (S)-Lactate + NADH + H+ (R01446, EC 1.2.1.22). Catalysed by lactaldehyde dehydrogenase / glycolaldehyde dehydrogenase: C2E16_10655.
* D-Mannonate <=> D-Fructuronate. D-Mannonate + NAD+ <=> D-Fructuronate + NADH + H+ (R02454, EC 1.1.1.57). Catalysed by fructuronate reductase: C2E16_13840.
* Trimethylamine N-oxide <=> Trimethylamine. Trimethylamine + 2 Ferricytochrome c + H2O <=> Trimethylamine N-oxide + 2 Ferrocytochrome c + 2 H+ (R02560, EC 1.7.2.3). Catalysed by trimethylamine-N-oxide reductase (cytochrome c): C2E16_13940.
* N-Succinyl-LL-2,6-diaminoheptanedioate <=> LL-2,6-Diaminoheptanedioate. N-Succinyl-LL-2,6-diaminoheptanedioate + H2O <=> Succinate + LL-2,6-Diaminoheptanedioate (R02734, EC 3.5.1.18). Catalysed by succinyl-diaminopimelate desuccinylase: C2E16_15370.
* LL-2,6-Diaminoheptanedioate <=> meso-2,6-Diaminoheptanedioate (R02735, EC 5.1.1.7). Catalysed by diaminopimelate epimerase: C2E16_19660.
* meso-2,6-Diaminoheptanedioate <=> L-Lysine. meso-2,6-Diaminoheptanedioate <=> L-Lysine + CO2 (R00451, EC 4.1.1.20). Catalysed by diaminopimelate decarboxylase: C2E16_17070.
* Oxamate + Carbamoyl phosphate <=> Oxalureate. Carbamoyl phosphate + Oxamate <=> Orthophosphate + Oxalureate (R02937, EC 2.1.3.5). Catalysed by oxamate carbamoyltransferase: C2E16_04915.
* D-Fructose <=> D-Fructose 1-phosphate. Protein N(pi)-phospho-L-histidine + D-Fructose <=> Protein histidine + D-Fructose 1-phosphate (R03232, EC 2.7.1.202). Catalysed by fructose PTS system EIIBC or EIIC component: C2E16_14090.
* 2-Carboxy-2,5-dihydro-5-oxofuran-2-acetate <=> 2-Oxo-2,3-dihydrofuran-5-acetate. 2-Carboxy-2,5-dihydro-5-oxofuran-2-acetate <=> 2-Oxo-2,3-dihydrofuran-5-acetate + CO2 (R03470, EC 4.1.1.44). Catalysed by 4-carboxymuconolactone decarboxylase: C2E16_13070.
* D-Allose <=> D-Allose 6-phosphate. ATP + D-Allose <=> ADP + D-Allose 6-phosphate (R03576, EC 2.7.1.55). Catalysed by allose kinase: C2E16_15295.
* D-Allulose 6-phosphate <=> D-Fructose 6-phosphate (R09031, EC 5.1.3.-). Catalysed by D-allulose-6-phosphate 3-epimerase: C2E16_15290.
* Geraniol <=> Geranial. Geraniol + NADP+ <=> Geranial + NADPH + H+ (R03581, EC 1.1.1.183). Catalysed by alcohol/geraniol dehydrogenase (NADP+): C2E16_08980.
* 7-Methyl-3-oxo-6-octenoyl-CoA <=> 5-Methylhex-4-enoyl-CoA + Acetyl-CoA. 7-Methyl-3-oxo-6-octenoyl-CoA + CoA <=> 5-Methylhex-4-enoyl-CoA + Acetyl-CoA (R08091, EC 2.3.1.16). Catalysed by acetyl-CoA acyltransferase: C2E16_19485.
* (2E)-5-Methylhexa-2,4-dienoyl-CoA <=> 3-Hydroxy-5-methylhex-4-enoyl-CoA. (2E)-5-Methylhexa-2,4-dienoyl-CoA + H2O <=> 3-Hydroxy-5-methylhex-4-enoyl-CoA (R08093, EC 4.2.1.17). Catalysed by 3-hydroxyacyl-CoA dehydrogenase / enoyl-CoA hydratase / 3-hydroxybutyryl-CoA epimerase: fadJ; 3-hydroxyacyl-CoA dehydrogenase / enoyl-CoA hydratase / 3-hydroxybutyryl-CoA epimerase / enoyl-CoA isomerase: C2E16_19480.
* 3-Hydroxy-5-methylhex-4-enoyl-CoA <=> 5-Methyl-3-oxo-4-hexenoyl-CoA. 3-Hydroxy-5-methylhex-4-enoyl-CoA + NAD+ <=> 5-Methyl-3-oxo-4-hexenoyl-CoA + NADH + H+ (R08094, EC 1.1.1.35). Catalysed by 3-hydroxyacyl-CoA dehydrogenase / enoyl-CoA hydratase / 3-hydroxybutyryl-CoA epimerase: fadJ; 3-hydroxyacyl-CoA dehydrogenase / enoyl-CoA hydratase / 3-hydroxybutyryl-CoA epimerase / enoyl-CoA isomerase: C2E16_19480.
* 5-Methyl-3-oxo-4-hexenoyl-CoA <=> 3-Methylcrotonyl-CoA. 5-Methyl-3-oxo-4-hexenoyl-CoA + CoA <=> 3-Methylcrotonyl-CoA + Acetyl-CoA (R08095, EC 2.3.1.16). Catalysed by acetyl-CoA acyltransferase: C2E16_19485.
* O-Phospho-L-serine <=> 3-Phosphonooxypyruvate. O-Phospho-L-serine + 2-Oxoglutarate <=> 3-Phosphonooxypyruvate + L-Glutamate (R04173, EC 2.6.1.52). Catalysed by phosphoserine aminotransferase: C2E16_07530.
* 2,3,4,5-Tetrahydrodipicolinate <=> (2S,4S)-4-Hydroxy-2,3,4,5-tetrahydrodipicolinate. 2,3,4,5-Tetrahydrodipicolinate + NAD+ + H2O <=> (2S,4S)-4-Hydroxy-2,3,4,5-tetrahydrodipicolinate + NADH + H+ (R04198, EC 1.17.1.8). Catalysed by 4-hydroxy-tetrahydrodipicolinate reductase: C2E16_04025.
* 2,3,4,5-Tetrahydrodipicolinate <=> (2S,4S)-4-Hydroxy-2,3,4,5-tetrahydrodipicolinate. 2,3,4,5-Tetrahydrodipicolinate + NADP+ + H2O <=> (2S,4S)-4-Hydroxy-2,3,4,5-tetrahydrodipicolinate + NADPH + H+ (R04199, EC 1.17.1.8). Catalysed by 4-hydroxy-tetrahydrodipicolinate reductase: C2E16_04025.
* Protoanemonin <=> cis-Acetylacrylate. Protoanemonin + H2O <=> cis-Acetylacrylate (R05510, EC 3.1.1.45). Catalysed by carboxymethylenebutenolidase: C2E16_18780, C2E16_19550.
* 2,3,4,5-Tetrahydrodipicolinate <=> N-Succinyl-2-L-amino-6-oxoheptanedioate. Succinyl-CoA + 2,3,4,5-Tetrahydrodipicolinate + H2O <=> CoA + N-Succinyl-2-L-amino-6-oxoheptanedioate (R04365, EC 2.3.1.117). Catalysed by 2,3,4,5-tetrahydropyridine-2,6-dicarboxylate N-succinyltransferase: dapD (C2E16_04650).
* N-Succinyl-LL-2,6-diaminoheptanedioate <=> N-Succinyl-2-L-amino-6-oxoheptanedioate. N-Succinyl-LL-2,6-diaminoheptanedioate + 2-Oxoglutarate <=> N-Succinyl-2-L-amino-6-oxoheptanedioate + L-Glutamate (R04475, EC 2.6.1.17). Catalysed by acetylornithine/N-succinyldiaminopimelate aminotransferase: C2E16_01970.
* cis-4-Carboxymethylenebut-2-en-4-olide <=> 2-Maleylacetate. cis-4-Carboxymethylenebut-2-en-4-olide + H2O <=> 2-Maleylacetate (R03893, EC 3.1.1.45). Catalysed by carboxymethylenebutenolidase: C2E16_18780, C2E16_19550.
* trans-3-Chloro-2-propene-1-ol <=> trans-3-Chloroallyl aldehyde. trans-3-Chloro-2-propene-1-ol + NAD+ <=> trans-3-Chloroallyl aldehyde + NADH + H+ (R05233, EC 1.1.1.1). Catalysed by S-(hydroxymethyl)glutathione dehydrogenase / alcohol dehydrogenase: C2E16_14030; acetaldehyde dehydrogenase / alcohol dehydrogenase: C2E16_11290; alcohol dehydrogenase, propanol-preferring: C2E16_01265.
* cis-3-Chloro-2-propene-1-ol <=> cis-3-Chloroallyl aldehyde. cis-3-Chloro-2-propene-1-ol + NAD+ <=> cis-3-Chloroallyl aldehyde + NADH + H+ (R05234, EC 1.1.1.1). Catalysed by S-(hydroxymethyl)glutathione dehydrogenase / alcohol dehydrogenase: C2E16_14030; acetaldehyde dehydrogenase / alcohol dehydrogenase: C2E16_11290; alcohol dehydrogenase, propanol-preferring: C2E16_01265.
* Benzoylacetyl-CoA <=> Benzoyl-CoA. Benzoylacetyl-CoA + CoA <=> Benzoyl-CoA + Acetyl-CoA (R05506, EC 2.3.1.16). Catalysed by acetyl-CoA acyltransferase: C2E16_19485.
* Phenylpropanoate <=> cis-3-(Carboxy-ethyl)-3,5-cyclo-hexadiene-1,2-diol. Phenylpropanoate + Oxygen + NADH + H+ <=> cis-3-(Carboxy-ethyl)-3,5-cyclo-hexadiene-1,2-diol + NAD+ (R06782, EC 1.14.12.19). Catalysed by 3-phenylpropionate/trans-cinnamate dioxygenase ferredoxin reductase component: C2E16_17305.
* cis-2-Chloro-4-carboxymethylenebut-2-en-1,4-olide <=> 2-Chloromaleylacetate. cis-2-Chloro-4-carboxymethylenebut-2-en-1,4-olide + H2O <=> 2-Chloromaleylacetate (R05511, EC 3.1.1.45). Catalysed by carboxymethylenebutenolidase: C2E16_18780, C2E16_19550.
* trans-4-Carboxymethylenebut-2-en-4-olide <=> 2-Maleylacetate. trans-4-Carboxymethylenebut-2-en-4-olide + H2O <=> 2-Maleylacetate (R06838, EC 3.1.1.45). Catalysed by carboxymethylenebutenolidase: C2E16_18780, C2E16_19550.
* D-Mannonate <=> 2-Dehydro-3-deoxy-D-gluconate. D-Mannonate <=> 2-Dehydro-3-deoxy-D-gluconate + H2O (R05606, EC 4.2.1.8). Catalysed by mannonate dehydratase: uxuA (C2E16_01485); mannonate dehydratase: C2E16_13825.
* 2,5-Dichloro-carboxymethylenebut-2-en-4-olide <=> 2,5-Dichloro-4-oxohex-2-enedioate. 2,5-Dichloro-carboxymethylenebut-2-en-4-olide + H2O <=> 2,5-Dichloro-4-oxohex-2-enedioate (R06835, EC 3.1.1.45). Catalysed by carboxymethylenebutenolidase: C2E16_18780, C2E16_19550.
* 1-Hydroxymethylnaphthalene <=> 1-Naphthaldehyde. 1-Hydroxymethylnaphthalene + NAD+ <=> 1-Naphthaldehyde + NADH + H+ (R06917, EC 1.1.1.1). Catalysed by S-(hydroxymethyl)glutathione dehydrogenase / alcohol dehydrogenase: C2E16_14030; acetaldehyde dehydrogenase / alcohol dehydrogenase: C2E16_11290; alcohol dehydrogenase, propanol-preferring: C2E16_01265.
* (2-Naphthyl)methanol <=> 2-Naphthaldehyde. (2-Naphthyl)methanol + NAD+ <=> 2-Naphthaldehyde + NADH + H+ (R06927, EC 1.1.1.1). Catalysed by S-(hydroxymethyl)glutathione dehydrogenase / alcohol dehydrogenase: C2E16_14030; acetaldehyde dehydrogenase / alcohol dehydrogenase: C2E16_11290; alcohol dehydrogenase, propanol-preferring: C2E16_01265.
* Trinitrotoluene <=> 4-Hydroxylamino-2,6-dinitrotoluene. Trinitrotoluene + 2 NADPH + 2 H+ <=> 4-Hydroxylamino-2,6-dinitrotoluene + 2 NADP+ + H2O (R08014, EC 1.-.-.-). Catalysed by nitroreductase: C2E16_07325.
* Trinitrotoluene <=> 4-Hydroxylamino-2,6-dinitrotoluene. Trinitrotoluene + 2 NADH + 2 H+ <=> 4-Hydroxylamino-2,6-dinitrotoluene + 2 NAD+ + H2O (R08017, EC 1.-.-.-). Catalysed by nitroreductase: C2E16_07325.
* Trinitrotoluene <=> 2-Hydroxylamino-4,6-dinitrotoluene. Trinitrotoluene + 2 NADH + 2 H+ <=> 2-Hydroxylamino-4,6-dinitrotoluene + 2 NAD+ + H2O (R08042, EC 1.-.-.-). Catalysed by nitroreductase: C2E16_07325.
* Nerol <=> cis-Citral. Nerol + NADP+ <=> cis-Citral + NADPH + H+ (R08083, EC 1.1.1.183). Catalysed by alcohol/geraniol dehydrogenase (NADP+): C2E16_08980.
* 5-Fluoromuconolactone <=> 2-Maleylacetate. 5-Fluoromuconolactone + H2O <=> 2-Maleylacetate + Hydrofluoric acid (R08120, EC 3.1.1.45). Catalysed by carboxymethylenebutenolidase: C2E16_18780, C2E16_19550.
* 4-Fluoromuconolactone <=> 2-Maleylacetate. 4-Fluoromuconolactone + H2O <=> 2-Maleylacetate + Hydrofluoric acid (R08121, EC 3.1.1.45). Catalysed by carboxymethylenebutenolidase: C2E16_18780, C2E16_19550.
* 2,3,5-Trichlorodienelactone <=> 2,3,5-Trichloromaleylacetate. 2,3,5-Trichlorodienelactone + H2O <=> 2,3,5-Trichloromaleylacetate (R09136, EC 3.1.1.45). Catalysed by carboxymethylenebutenolidase: C2E16_18780, C2E16_19550.
* 3-Chloro-2-methyldienelactone <=> 3-Chloro-2-methylmaleylacetate. 3-Chloro-2-methyldienelactone + H2O <=> 3-Chloro-2-methylmaleylacetate (R09220, EC 3.1.1.45). Catalysed by carboxymethylenebutenolidase: C2E16_18780, C2E16_19550.
* 2-Chloro-5-methyl-cis-dienelactone <=> 2-Chloro-5-methylmaleylacetate. 2-Chloro-5-methyl-cis-dienelactone + H2O <=> 2-Chloro-5-methylmaleylacetate (R09222, EC 3.1.1.45). Catalysed by carboxymethylenebutenolidase: C2E16_18780, C2E16_19550.
* Ethanol <=> Acetaldehyde. Ethanol + Ubiquinone <=> Acetaldehyde + Ubiquinol (R09479, EC 1.1.5.5). Catalysed by alcohol dehydrogenase (quinone), cytochrome c subunit: C2E16_18865.
* 1D-chiro-Inositol <=> 1-Keto-D-chiro-inositol. 1D-chiro-Inositol + NAD+ <=> 1-Keto-D-chiro-inositol + NADH + H+ (R09951, EC 1.1.1.369). Catalysed by myo-inositol 2-dehydrogenase / D-chiro-inositol 1-dehydrogenase: C2E16_01535.
* 1-Keto-D-chiro-inositol <=> 2,4,6/3,5-Pentahydroxycyclohexanone (R09952, EC 5.3.99.11). Catalysed by 2-keto-myo-inositol isomerase: C2E16_01505.
* Methanesulfonic acid <=> Sulfite. Methanesulfonic acid + Reduced FMN + Oxygen <=> FMN + Sulfite + H2O + Formaldehyde (R10206, EC 1.14.14.34, 1.14.14.5). Catalysed by FMN reductase: C2E16_07670.
* Oxamate <=> Ammonia + Oxalate. Oxamate + H2O <=> Oxalate + Ammonia (R11617, EC 3.5.1.126). Catalysed by oxamate amidohydrolase: C2E16_04925.
* 3,24-Dioxocholest-4-en-26-oyl-CoA <=> 3-Oxochol-4-en-24-oyl-CoA. 3,24-Dioxocholest-4-en-26-oyl-CoA + CoA <=> 3-Oxochol-4-en-24-oyl-CoA + Propanoyl-CoA (R13467, EC 2.3.1.16). Catalysed by acetyl-CoA acyltransferase: C2E16_19485.
* 3,22-Dioxochol-4-en-24-oyl-CoA <=> 3-Oxopregnene-20-carboxyl-CoA. 3,22-Dioxochol-4-en-24-oyl-CoA + CoA <=> 3-Oxopregnene-20-carboxyl-CoA + Acetyl-CoA (R13471, EC 2.3.1.16). Catalysed by acetyl-CoA acyltransferase: C2E16_19485.
* 3-[(3aS,4S,5R,7aS)-5-Hydroxy-7a-methyl-1-oxooctahydro-1H-inden-4-yl]-3-oxopropanoyl-CoA <=> (3aS,4S,5R,7aS)-5-Hydroxy-7a-methyl-1-oxooctahydro-1H-indene-4-carboxyl-CoA + Acetyl-CoA. 3-[(3aS,4S,5R,7aS)-5-Hydroxy-7a-methyl-1-oxooctahydro-1H-inden-4-yl]-3-oxopropanoyl-CoA + CoA <=> (3aS,4S,5R,7aS)-5-Hydroxy-7a-methyl-1-oxooctahydro-1H-indene-4-carboxyl-CoA + Acetyl-CoA (R13479, EC 2.3.1.16). Catalysed by acetyl-CoA acyltransferase: C2E16_19485.
* 9-Carboxy-6-methyl-3,7-dioxononanoyl-CoA <=> 7-Carboxy-4-methyl-5-oxoheptanoyl-CoA. 9-Carboxy-6-methyl-3,7-dioxononanoyl-CoA + CoA <=> 7-Carboxy-4-methyl-5-oxoheptanoyl-CoA + Acetyl-CoA (R13483, EC 2.3.1.16). Catalysed by acetyl-CoA acyltransferase: C2E16_19485.

## Other genes on the map
* C2E16_09685: 5-dehydro-4-deoxy-D-glucuronate isomerase [K01815; EC 5.3.1.17]
* C2E16_13935: cytochrome C [K03532]
* fdx (C2E16_15670): ISC system 2Fe-2S type ferredoxin [K04755]
* C2E16_18860: cupin domain-containing protein [K26933; EC 4.2.99.25]

This pathway is Microbial metabolism in diverse environments - Mixta calida.
KEGG pathway pcd01120

## Modules complete in this genome
* Pentose phosphate pathway (Pentose phosphate cycle) (M00004)
* Pentose phosphate pathway, oxidative phase, glucose-6P => ribulose-5P (M00006)
* Pentose phosphate pathway, non-oxidative phase, fructose-6P => ribose-5P (M00007)
* Assimilatory sulfate reduction, sulfate => H2S (M00176)
* Assimilatory nitrate reduction, nitrate => ammonia (M00531)
* Dissimilatory nitrate reduction, nitrate => ammonia (M00530)
* Galacturonate degradation, bacteria, galacturonate => pyruvate + glyceraldehyde-3P (M00631)
* Phosphate acetyltransferase-acetate kinase pathway, acetyl-CoA => acetate (M00579)

## Related pathways
* Glycolysis / Gluconeogenesis; Citrate cycle (TCA cycle); Pentose phosphate pathway; Fructose and mannose metabolism; Ascorbate and aldarate metabolism; Purine metabolism; Glycine, serine and threonine metabolism; Lysine biosynthesis; Lysine degradation; Tyrosine metabolism; Phenylalanine metabolism; Chlorocyclohexane and chlorobenzene degradation; Benzoate degradation; Fluorobenzoate degradation; Inositol phosphate metabolism; Pyruvate metabolism; Toluene degradation; Chloroalkane and chloroalkene degradation; Naphthalene degradation; Aminobenzoate degradation; Glyoxylate and dicarboxylate metabolism; Nitrotoluene degradation; Methane metabolism; Carbon fixation by Calvin cycle; Other carbon fixation pathways; Vitamin B6 metabolism; Nicotinate and nicotinamide metabolism; Pinene, camphor and geraniol degradation; Nitrogen metabolism; Sulfur metabolism; Caprolactam degradation
